Organism: Saccharomyces cerevisiae
Category: Metabolite Pathway / Metabolic

Summary:
The biosynthesis of cardiolipin (CL) begins in the endoplasmic reticulum. Glycerone phosphate interacts with an NADPH resulting in the release of NADP and glycerol 3-phosphate. Glycerol 3-phosphate reacts with glycerol-3-phosphate O-acyltransferase resulting in the release of 1-acyl-sn-glycerol 3-phosphate (lysophosphatidic acid or LysoPA). The resulting compound reacts with an acyl-CoA via lysophosphatidate acyltransferase, resulting in the release of a phosphatidic acid (PA or 1,2-diacyl-sn-glycerol 3-phosphate). Phosphatidic acid is transported to the mitochondrial outer membrane. Once in, it gets transported into the mitochondrial inner membrane. The phosphatidic acid reacts with cytidine triphosphate through a phosphatidate cytidyltransferase resulting in the release of a CDP-diacylglycerol (CDP-DG). The resulting compound reacts with a glycerol 3-phosphate through a CDP-diacylglycerol-glycerol-3-phosphate 3-phosphatidyltransferase resulting in the release of cytidine monophosphate and phosphatidylglycerophosphate (PGP). PGP reacts with phosphatidylglycerophosphatase GEP4 resulting in the release of phosphatidylglycerol (PG). PG reacts with a CDP-DG through a cardiolipin synthase resulting in the release of CL and cytidine monophosphate. Cardiolipin remodelling begins with the removal of an acyl chain to form 1-monolysocardiolipin (1-MLCL) via the lipase Cld1p. This is followed by the enzyme Taz1p transferring an acyl chain from a phospholipid (e.g. phosphatidylcholine) to reform cardiolipin.

Steps:
1. Hydrogen Ion + Glycerone phosphate + NADPH => NADP + Glycerol 3-phosphate
2. (2E)-Hexadecenoyl-CoA + Glycerol 3-phosphate => Coenzyme A + 1-palmitoylglycerol 3-phosphate; catalyst: Glycerol-3-phosphate O-acyltransferase (GPT2, SCT1)
3. Palmityl-CoA + 1-palmitoylglycerol 3-phosphate => Coenzyme A + PA(12:0/16:1(11Z)); catalyst: oleoyl-CoA: lysophosphatidate acyltransferase (LOA1, ALE1, TGL4, SLC1, TGL5)
4. Transport: PA(12:0/16:1(11Z)) [Mitochondrial Outer Membrane] => PA(12:0/16:1(11Z)) [Inner Membrane]; transporter: Ups1/Mdm35p heterodimer (UPS1, MDM35)
5. Transport: PA(12:0/16:1(11Z)) [Endoplasmic Reticulum] => PA(12:0/16:1(11Z)) [Mitochondrial Outer Membrane]; transporter: ERMES COMPLEX (MMM1, MDM12, MDM10, MDM34)
6. Cytidine triphosphate + Hydrogen Ion + PA(12:0/16:1(11Z)) => Pyrophosphate + CDP-DG(12:0/16:1(11Z)); catalyst: Phosphatidate cytidylyltransferase (CDS1, TAM41); EC 2.7.7.41
7. Glycerol 3-phosphate + CDP-DG(12:0/16:1(11Z)) => Cytidine monophosphate + PGP(16:0/16:0) + Hydrogen Ion; catalyst: CDP-diacylglycerol--glycerol-3-phosphate 3-phosphatidyltransferase (PGS1); EC 2.7.8.5
8. Water + PGP(16:0/16:0) => PG(16:0/16:0) + Phosphate; catalyst: Phosphatidylglycerophosphatase GEP4, mitochondrial (GEP4); EC 3.1.3.27
9. PG(16:0/16:0) + CDP-DG(22:0/22:0) => Cytidine monophosphate + Hydrogen Ion + CL(12:0/16:1(11Z)/22:0/22:0); catalyst: Cardiolipin synthase (CMP-forming) (CRD1); EC 2.7.8.41
10. CL(12:0/16:1(11Z)/22:0/22:0) => CL(12:0/16:1(11Z)/22:0/22:0) (the change is not specified)
11. CL(12:0/16:1(11Z)/22:0/22:0) => 1-MLCL(0:0/16:0/16:0/16:0); catalyst: lipase Cldp1 (CENPK1137D_3078)
12. 1-MLCL(0:0/16:0/16:0/16:0) => 2-MLCL(16:0/16:0/16:0/0:0)
13. 2-MLCL(16:0/16:0/16:0/0:0) => 2-MLCL(16:0/16:0/16:0/0:0) (the change is not specified)
14. 2-MLCL(16:0/16:0/16:0/0:0) => CL(12:0/16:1(11Z)/22:0/22:0); catalyst: transacylase Taz1p (CENPK1137D_1833)

Proteins:
Glycerol-3-phosphate O-acyltransferase 2 (GPT2, P36148); Glycerol-3-phosphate O-acyltransferase 1 (SCT1, P32784); acyl-CoA:lyso-phospholipid acyltransferase (ALE1, Q08548); Probable 1-acyl-sn-glycerol-3-phosphate acyltransferase (SLC1, P33333); Lipase 4 (TGL4, P36165); Lysophosphatidic acid:oleoyl-CoA acyltransferase 1 (LOA1, Q06508); Lipase 5 (TGL5, Q12043); CDP-diacylglycerol--glycerol-3-phosphate 3-phosphatidyltransferase (PGS1, P25578); Phosphatidate cytidylyltransferase, mitochondrial (TAM41, P53230); Phosphatidylglycerophosphatase GEP4, mitochondrial (GEP4, P38812); Protein UPS1, mitochondrial (UPS1, Q05776); Mitochondrial distribution and morphology protein 34 (MDM34, P53083); Phosphatidate cytidylyltransferase (CDS1, P38221); Mitochondrial distribution and morphology protein 35 (MDM35, O60200); Maintenance of mitochondrial morphology protein 1 (MMM1, P41800); Mitochondrial distribution and morphology protein 10 (MDM10, P18409); Mitochondrial distribution and morphology protein 12 (MDM12, Q92328); Cardiolipin synthase (CMP-forming) (CRD1, Q07560); lipase Cldp1 (CENPK1137D_3078, N1P9W4); transacylase Taz1p (CENPK1137D_1833, N1NWI7)

Metabolites:
(2E)-Hexadecenoyl-CoA; 1-MLCL(0:0/16:0/16:0/16:0); 1-palmitoylglycerol 3-phosphate; 2-MLCL(16:0/16:0/16:0/0:0); CDP-DG(12:0/16:1(11Z)); CDP-DG(22:0/22:0); CL(12:0/16:1(11Z)/22:0/22:0); Coenzyme A; Cytidine monophosphate; Cytidine triphosphate; Glycerol 3-phosphate; Glycerone phosphate; Hydrogen Ion; NADP; NADPH; PA(12:0/16:1(11Z)); PG(16:0/16:0); PGP(16:0/16:0); Palmityl-CoA; Phosphate; Pyrophosphate; Water

References:
PMID 8196651, PMID 7961476, PMID 15210723, PMID 7476212, PMID 8789261, PMID 9169874, PMID 11544256, PMID 8196765, PMID 24374639, PMID 7608137, PMID 1332308, PMID 8972579, PMID 8203164

Pathway: Cardiolipin Biosynthesis CL(12:0/16:1(11Z)/22:0/22:0) (SMP0006598, PW007396)